Pseudomonas_SEED_model (gregmedlock/psy_recon): genome-scale metabolic model of an organism or community that the file does not name
File PSY_02_fbc.xml in the GitHub repository gregmedlock/psy_recon.

The model has 1717 reactions, 1759 metabolites and 0 genes. Metabolites by compartment: cytosol_0 1515, extracellular_0 244.
The model file names no subsystems; reactions are grouped by the subsystem or pathway that their identifiers have in BiGG, VMH, KEGG or MetaCyc, so a group may be only a fragment of its pathway.

Subsystems (reactions, genes):
- Reactions with no subsystem: 534, 0
- Transport: 138, 0
- Exchange and demand reactions: 128, 0
- Purine metabolism: 60, 0
- Pyrimidine metabolism: 38, 0
- Arginine and proline metabolism: 32, 0
- Porphyrin and chlorophyll metabolism: 30, 0
- Fatty acid biosynthesis: 29, 0
- Glycine, serine and threonine metabolism: 28, 0
- Cysteine and methionine metabolism: 22, 0
- Glycolysis / Gluconeogenesis: 22, 0
- Phenylalanine, tyrosine and tryptophan biosynthesis: 21, 0
- Histidine metabolism: 20, 0
- Pentose phosphate pathway: 20, 0
- Fatty acid elongation: 18, 0
- Lipopolysaccharide biosynthesis: 18, 0
- Alanine, aspartate and glutamate metabolism: 17, 0
- Ubiquinone and other terpenoid-quinone biosynthesis: 15, 0
- Galactose metabolism: 14, 0
- Glyoxylate and dicarboxylate metabolism: 14, 0
- Valine, leucine and isoleucine degradation: 13, 0
- Nicotinate and nicotinamide metabolism: 13, 0
- Biosynthesis of unsaturated fatty acids: 13, 0
- Folate biosynthesis: 12, 0
- Pyruvate metabolism: 12, 0
- Vitamin B6 metabolism: 12, 0
- Pantothenate and CoA biosynthesis: 12, 0
- Terpenoid backbone biosynthesis: 12, 0
- Amino sugar and nucleotide sugar metabolism: 12, 0
- Fructose and mannose metabolism: 11, 0
- Citrate cycle (TCA cycle): 11, 0
- Naphthalene degradation: 11, 0
- One carbon pool by folate: 10, 0
- Lysine degradation: 10, 0
- Pentose and glucuronate interconversions: 9, 0
- Riboflavin metabolism: 9, 0
- Glycerophospholipid metabolism: 9, 0
- Ascorbate and aldarate metabolism: 9, 0
- Inositol phosphate metabolism: 9, 0
- Glutathione metabolism: 8, 0
- Propanoate metabolism: 8, 0
- Phenylalanine metabolism: 8, 0
- Starch and sucrose metabolism: 8, 0
- Valine, leucine and isoleucine biosynthesis: 8, 0
- Lysine biosynthesis: 8, 0
- Benzoate degradation: 8, 0
- Peptidoglycan biosynthesis: 7, 0
- Streptomycin biosynthesis: 7, 0
- Tryptophan metabolism: 7, 0
- beta-Alanine metabolism: 7, 0
- Primary bile acid biosynthesis: 7, 0
- Thiamine metabolism: 7, 0
- Fatty Acid Degradation: 7, 0
- Tyrosine metabolism: 7, 0
- Phenylpropanoid biosynthesis: 6, 0
- Anthocyanin biosynthesis: 6, 0
- Taurine and hypotaurine metabolism: 5, 0
- Retinol metabolism: 5, 0
- Carbon fixation in photosynthetic organisms: 5, 0
- Glycerolipid metabolism: 5, 0
- Limonene and pinene degradation: 4, 0
- Methane metabolism: 4, 0
- Nitrogen metabolism: 4, 0
- Geraniol degradation: 4, 0
- D-Glutamine and D-glutamate metabolism: 4, 0
- Sulfur metabolism: 4, 0
- Biotin metabolism: 4, 0
- alpha-Linolenic acid metabolism: 3, 0
- Zeatin biosynthesis: 3, 0
- Atrazine degradation: 3, 0
- Butanoate metabolism: 3, 0
- Steroid biosynthesis: 3, 0
- Isoquinoline alkaloid biosynthesis: 3, 0
- Chloroalkane and chloroalkene degradation: 3, 0
- Drug metabolism - cytochrome P450: 3, 0
- Caprolactam degradation: 2, 0
- glycerol-3-phosphate to cytochrome bo oxidase electron transfer: 2, 0
- Carbon fixation pathways in prokaryotes: 2, 0
- Cyanoamino acid metabolism: 2, 0
- Sphingolipid metabolism: 2, 0
- Flavone and flavonol biosynthesis: 2, 0
- Aminobenzoate degradation: 2, 0
- Bisphenol degradation: 2, 0
- Arachidonic acid metabolism: 2, 0
- Ether lipid metabolism: 2, 0
- D-Arginine and D-ornithine metabolism: 2, 0
- superpathway of chorismate metabolism: 2, 0
- Polycyclic aromatic hydrocarbon degradation: 2, 0
- Lipid A-core biosynthesis (E. coli K-12): 2, 0
- 4-hydroxyphenylacetate degradation: 2, 0
- Selenocompound metabolism: 2, 0
- adenosylcobalamin biosynthesis II (aerobic): 2, 0
- D-Alanine metabolism: 2, 0
- aerobic respiration I (cytochrome c): 2, 0
- Synthesis and degradation of ketone bodies: 2, 0
- Toluene degradation: 2, 0
- long-chain fatty acid activation: 2, 0
- Drug metabolism - other enzymes: 2, 0
- Biosynthesis of siderophore group nonribosomal peptides: 1, 0
- superpathway of purines degradation in plants: 1, 0
- (aminomethyl)phosphonate degradation: 1, 0
- Chlorocyclohexane and chlorobenzene degradation: 1, 0
- kievitone detoxification: 1, 0
- Phosphonate and phosphinate metabolism: 1, 0
- anaerobic aromatic compound degradation (Thauera aromatica): 1, 0
- 2-deoxy-D-glucose 6-phosphate degradation: 1, 0
- pyruvate fermentation to opines: 1, 0
- Flavonoid biosynthesis: 1, 0
- Monoterpenoid biosynthesis: 1, 0
- fructan biosynthesis: 1, 0
- Steroid hormone biosynthesis: 1, 0
- glycerol degradation I: 1, 0
- citrate lyase activation: 1, 0
- superpathway of phospholipid biosynthesis I (bacteria): 1, 0
- Clavulanic acid biosynthesis: 1, 0
- Polyketide sugar unit biosynthesis: 1, 0
- Lipoic acid metabolism: 1, 0
- Indole alkaloid biosynthesis: 1, 0
- superoxide radicals degradation: 1, 0
- choline-O-sulfate degradation: 1, 0
- TCA cycle VII (acetate-producers): 1, 0
- rubber biosynthesis: 1, 0
- sophoraflavanone G biosynthesis: 1, 0
- gallate degradation II: 1, 0
- D-galacturonate degradation II: 1, 0
- formaldehyde oxidation II (glutathione-dependent): 1, 0
- heterolactic fermentation: 1, 0
- superpathway of phospholipid biosynthesis II (plants): 1, 0
- ATP biosynthesis: 1, 0
- Stilbenoid, diarylheptanoid and gingerol biosynthesis: 1, 0
- Isoflavonoid biosynthesis: 1, 0
- L-methionine degradation II: 1, 0
- Metabolism of xenobiotics by cytochrome P450: 1, 0
- Glycosphingolipid biosynthesis - ganglio series: 1, 0
- L-lysine biosynthesis V: 1, 0
- Sesquiterpenoid and triterpenoid biosynthesis: 1, 0
- superpathway of cytosolic glycolysis (plants), pyruvate dehydrogenase and TCA cycle: 1, 0
- Styrene degradation: 1, 0
- arsenic detoxification (mammals): 1, 0
- C5-Branched dibasic acid metabolism: 1, 0
- L-cysteine degradation III: 1, 0
- superpathway of purine nucleotides de novo biosynthesis II: 1, 0
- pentose phosphate pathway (oxidative branch) I: 1, 0
- 2'-deoxymugineic acid phytosiderophore biosynthesis: 1, 0
- superpathway of (Kdo)2-lipid A biosynthesis: 1, 0
- L-isoleucine degradation I: 1, 0

Biomass reaction GramNegativeBiomass auto biomass: 0.00309647 K+ + 0.211073 L-Threonine + 0.00309647 2-Demethylmenaquinone 8 + 0.00309647 Siroheme + 0.200831 L-Aspartate + 0.0841036 CTP + 0.179456 L-Serine + 0.00309647 Fe2+ + 0.375389 L-Leucine + 0.0908319 UTP + 0.0250106 core oligosaccharide lipid A + 0.00309647 5-Methyltetrahydrofolate + 0.00309647 Cl- + 0.00309647 Pyridoxal phosphate + 0.00309647 Zn2+ + 0.241799 L-Isoleucine + 0.010648 Anteisoheptadecanoylcardiolipin (B. subtilis) + 0.00309647 Ca2+ + 0.285438 L-Lysine + 35.5403 H2O + 40.1102 ATP + 0.010648 Dianteisoheptadecanoylphosphatidylglycerol + 0.00309647 10-Formyltetrahydrofolate + 0.00309647 TPP + 0.010648 Diisoheptadecanoylphosphatidylglycerol + 0.0792636 L-Histidine + 0.00309647 Sulfate + 0.00309647 GSH + 0.00309647 NADP + 0.010648 Stearoylcardiolipin (B. subtilis) + 0.127801 L-Methionine + 0.427934 L-Alanine + 0.0250106 Bactoprenyl diphosphate + 0.0472019 L-Tryptophan + 0.00309647 Putrescine + 0.00309647 fe3 + 0.352233 L-Valine + 0.00309647 Tetrahydrofolate + 0.154519 L-Phenylalanine + 0.00309647 Calomide + 0.219088 L-Glutamine + 0.00309647 FAD + 0.0160207 dGTP + 0.120677 L-Tyrosine + 0.010648 Isoheptadecanoylcardiolipin (B. subtilis) + 0.00309647 NAD + 0.00309647 Mg + 0.00309647 Spermidine + 0.010648 phosphatidylethanolamine dioctadecanoyl + 0.00309647 Menaquinone 8 + 0.00309647 S-Adenosyl-L-methionine + 0.00309647 CoA + 0.50987 Glycine + 0.00309647 ACP + DNA replication + 0.0160207 dATP + 0.010648 Phosphatidylglycerol dioctadecanoyl + 0.00309647 Cu2+ + 0.246697 L-Arginine + Protein biosynthesis + 0.0160207 dCTP + 0.010648 Dianteisoheptadecanoylphosphatidylethanolamine + 0.219088 L-Glutamate + 0.00309647 Riboflavin + 0.010648 Diisoheptadecanoylphosphatidylethanolamine + 0.00309647 Ubiquinone-8 + 0.00309647 Mn2+ + 0.200831 L-Asparagine + 0.00309647 Heme + 0.135407 GTP + 0.0160207 TTP + RNA transcription + 0.184355 L-Proline + 0.00309647 Co2+ + 0.0250106 Peptidoglycan polymer (n subunits) + 0.0761465 L-Cysteine => 40 ADP + 0.0250106 Peptidoglycan polymer (n-1 subunits) + 40 H+ + Biomass + 0.484601 PPi + 0.00309647 apo-ACP + 0.00309647 Cobinamide + 0.00309647 Dimethylbenzimidazole + 39.9969 Phosphate